One subsystem of S20_minglc_871_04-11-2021 (andreas-wagner-uzh/community-assembly-2022), a genome-scale metabolic model of an organism or community that the file does not name: 6 reactions.
The model file names no subsystems; reactions are grouped by the subsystem or pathway that their identifiers have in BiGG, VMH, KEGG or MetaCyc, so a group may be only a fragment of its pathway.

- NAD + L-Lyxitol <-> NADH + H+ + xylu-L in the cytosol. L-Arabitol:NAD+ 4-oxidoreductase (L-xylulose-forming), no gene assigned.
- NADP + L-Lyxitol <-> NADPH + H+ + arab-L in the cytosol. L-Arabitol:NADP+ 1-oxidoreductase, no gene assigned.
- NADP + D-Lyxitol <-> NADPH + H+ + xylu-D in the cytosol. D-arabinitol:NADP+ oxidoreductase, no gene assigned.
- NADP + galctn-L <-> NADPH + H+ + galur in the cytosol. rxn07491, no gene assigned.
- NAD + D-Lyxitol <-> NADH + H+ + D-Ribulose in the cytosol. D-arabinitol:NAD+ 2-oxidoreductase (D-ribulose-forming), no gene assigned.
- NADP + Gulonate <-> NADPH + H+ + glcur in the cytosol. L-Gulonate:NADP+ 6-oxidoreductase, no gene assigned.

Subsystem: Pentose and glucuronate interconversions